One subsystem of Microcystis_aeruginosa_PCC_9806_net_KBase_model (jackmeersman/ComputationalBiologyResearch), a genome-scale metabolic model of Microcystis aeruginosa PCC 9806: 39 reactions and 48 genes.
The model file names no subsystems; reactions are grouped by the subsystem or pathway that their identifiers have in BiGG, VMH, KEGG or MetaCyc, so a group may be only a fragment of its pathway.

- H2O + Guanosine 3',5'-bis(diphosphate) -> PPi + GDP in the cytosol_0. guanosine 3 5 bisdiphosphate 3 diphosphohydrolase (EC 3.1.7.2), encoded by kb|g.24953.CDS.3338.
- ATP + AMP + H+ <-> 2 ADP in the cytosol_0. ATP:AMP phosphotransferase (EC 2.7.4.3), encoded by kb|g.24953.CDS.193.
- H+ + 5'-Phosphoribosyl-4-carboxy-5-aminoimidazole -> CO2 + AIR in the cytosol_0. 1-(5-Phospho-D-ribosyl)-5-amino-4-imidazolecarboxylate carboxy-lyase (EC 4.1.1.21), encoded by ((kb|g.24953.CDS.2263) and (kb|g.24953.CDS.3663)) or ((kb|g.24953.CDS.3663)) or ((kb|g.24953.CDS.2263)).
- ATP + 5'-Phosphoribosylformylglycinamidine <-> ADP + Phosphate + H+ + AIR in the cytosol_0. 2 Formamido N1 5 phosphoribosylacetamidine cyclo ligase ADP forming (EC 6.3.3.1), encoded by ((kb|g.24953.CDS.3754)) or ((kb|g.24953.CDS.3754)).
- H2O + Adenosine <-> D-Ribose + Adenine in the cytosol_0. Adenosine ribohydrolase (EC 3.2.2.1, 3.2.2.7, 3.2.2.8), encoded by kb|g.24953.CDS.2183.
- PRPP + Adenine -> PPi + AMP + H+ in the cytosol_0. AMP diphosphate phospho D ribosyltransferase (EC 2.4.2.7, 2.4.2.8), encoded by kb|g.24953.CDS.3622.
- H2O + L-Glutamine + PRPP -> PPi + L-Glutamate + H+ + 5-Phosphoribosylamine in the cytosol_0. 5 phosphoribosylamine diphosphate phospho alpha D ribosyltransferase glutamate amidating (EC 2.4.2.14), encoded by ((kb|g.24953.CDS.1953)) or ((kb|g.24953.CDS.145 or kb|g.24953.CDS.290)).
- ATP + Glycine + 5-Phosphoribosylamine -> ADP + Phosphate + H+ + GAR in the cytosol_0. 5-Phospho-D-ribosylamine:glycine ligase (ADP-forming) (EC 6.3.4.13), encoded by kb|g.24953.CDS.1248.
- 10-Formyltetrahydrofolate + GAR <-> H+ + Tetrahydrofolate + N-Formyl-GAR in the cytosol_0. 10 Formyltetrahydrofolate 5 phosphoribosylglycinamide formyltransferase (EC 2.1.2.2), encoded by ((kb|g.24953.CDS.221)) or ((kb|g.24953.CDS.221)).
- 10-Formyltetrahydrofolate + AICAR <-> Tetrahydrofolate + FAICAR in the cytosol_0. 10 Formyltetrahydrofolate 5 phosphoribosyl 5 amino 4 imidazolecarboxamide formyltransferase (EC 2.1.2.3), encoded by (kb|g.24953.CDS.605) and (kb|g.24953.CDS.605).
- H2O + IMP <-> FAICAR in the cytosol_0. IMP 1,2-hydrolase (decyclizing) (EC 2.1.2.3, 3.5.4.10), encoded by (kb|g.24953.CDS.605) and (kb|g.24953.CDS.605).
- H2O + ATP + L-Glutamine + N-Formyl-GAR -> ADP + Phosphate + L-Glutamate + H+ + 5'-Phosphoribosylformylglycinamidine in the cytosol_0. 5 Phosphoribosylformylglycinamide L glutamine amido ligase ADP forming (EC 6.3.5.3), encoded by (kb|g.24953.CDS.4314) and (kb|g.24953.CDS.4217) and (kb|g.24953.CDS.1027).
- ATP + GDP <-> ADP + GTP in the cytosol_0. ATP GDP phosphotransferase (EC 2.7.4.6), encoded by kb|g.24953.CDS.4324.
- GTP + L-Aspartate + IMP -> Phosphate + GDP + 2 H+ + Adenylosuccinate in the cytosol_0. IMP:L-aspartate ligase (GDP-forming) (EC 6.3.4.4), encoded by kb|g.24953.CDS.4309.
- Adenylosuccinate <-> AMP + Fumarate in the cytosol_0. N6 1 2 dicarboxyethylAMP AMP lyase fumarate forming (EC 4.3.2.2), encoded by ((kb|g.24953.CDS.2270 or kb|g.24953.CDS.4326)) or ((kb|g.24953.CDS.2270 or kb|g.24953.CDS.4326)).
- SAICAR <-> H+ + Fumarate + AICAR in the cytosol_0. 1 5 Phosphoribosyl 5 amino 4 N succinocarboxamide imidazole AMP lyase (EC 4.3.2.2), encoded by ((kb|g.24953.CDS.4326 or kb|g.24953.CDS.2270)) or ((kb|g.24953.CDS.4326 or kb|g.24953.CDS.2270)).
- ATP + H+ + dGMP <-> ADP + dGDP in the cytosol_0. ATP:(d)GMP phosphotransferase (EC 2.7.4.12, 2.7.4.8), encoded by ((kb|g.24953.CDS.2665)) or ((kb|g.24953.CDS.2665)).
- ATP + dGDP <-> ADP + dGTP in the cytosol_0. ATP dGDP phosphotransferase (EC 2.7.4.6), encoded by kb|g.24953.CDS.4324.
- ATP + L-Aspartate + 5'-Phosphoribosyl-4-carboxy-5-aminoimidazole -> ADP + Phosphate + H+ + SAICAR in the cytosol_0. 1 5 Phosphoribosyl 5 amino 4 carboxyimidazole L aspartate ligase ADP forming (EC 6.3.2.6), encoded by ((kb|g.24953.CDS.2458)) or ((kb|g.24953.CDS.3754)).
- ATP + IDP <-> ADP + ITP in the cytosol_0. ATP IDP phosphotransferase (EC 2.7.4.6), encoded by kb|g.24953.CDS.4324.
- H2O + ADPribose -> AMP + 2 H+ + ribose-5-phosphate in the cytosol_0. ADPribose ribophosphohydrolase (EC 3.6.1.-, 3.6.1.13, 3.6.1.21), encoded by kb|g.24953.CDS.2085 or kb|g.24953.CDS.3603 or kb|g.24953.CDS.2235.
- ADP + trdrd -> H2O + dADP + trdox in the cytosol_0. 2 Deoxyadenosine 5 diphosphate oxidized thioredoxin 2 oxidoreductase (EC 1.17.4.1), encoded by ((kb|g.24953.CDS.3007)) or ((kb|g.24953.CDS.3841)).
- ATP + H+ + dAMP <-> ADP + dADP in the cytosol_0. ATP dAMP phosphotransferase (EC 2.7.4.11, 2.7.4.3), encoded by kb|g.24953.CDS.193.
- ATP + dADP <-> ADP + dATP in the cytosol_0. ATP dADP phosphotransferase (EC 2.7.4.6), encoded by kb|g.24953.CDS.4324.
- ATP + Sulfate <-> PPi + APS in the cytosol_0. ATP:sulfate adenylyltransferase (EC 2.7.7.4), encoded by kb|g.24953.CDS.2324.
- ATP + APS <-> ADP + 3-phosphoadenylylsulfate + H+ in the cytosol_0. ATP:adenylylsulfate 3'-phosphotransferase (EC 2.7.1.25), encoded by kb|g.24953.CDS.2404.
- ATP + GTP <-> AMP + 2 H+ + Guanosine 5'-triphosphate,3'-diphosphate in the cytosol_0. ATP GTP 3 diphosphotransferase (EC 2.7.6.5), encoded by kb|g.24953.CDS.3338.
- ATP -> PPi + H+ + cAMP in the cytosol_0. ATP diphosphate lyase cyclizing 3 5 cyclic AMP forming (EC 4.6.1.1), encoded by ((kb|g.24953.CDS.3536 or kb|g.24953.CDS.2330 or kb|g.24953.CDS.2204 or kb|g.24953.CDS.2614)) or ((kb|g.24953.CDS.2614 or kb|g.24953.CDS.2204 or kb|g.24953.CDS.2330 or kb|g.24953.CDS.3536)).
- H2O + 2 H+ + Urea -> CO2 + 2 NH3 in the cytosol_0. Urea amidohydrolase (EC 3.5.1.5), encoded by ((kb|g.24953.CDS.344) and (kb|g.24953.CDS.2835) and (kb|g.24953.CDS.64)) or ((kb|g.24953.CDS.3318) and (kb|g.24953.CDS.3531) and (kb|g.24953.CDS.87) and (kb|g.24953.CDS.1760)).
- H2O + NAD + IMP <-> NADH + H+ + XMP in the cytosol_0. IMP:NAD+ oxidoreductase (EC 1.1.1.205), encoded by kb|g.24953.CDS.1599 or kb|g.24953.CDS.4221 or kb|g.24953.CDS.1916.
- H2O + ATP + L-Glutamine + XMP -> PPi + AMP + L-Glutamate + 3 H+ + GMP in the cytosol_0. Xanthosine-5'-phosphate:L-glutamine amido-ligase (AMP-forming) (EC 6.3.5.2), encoded by kb|g.24953.CDS.3280.
- ATP + H+ + GMP <-> ADP + GDP in the cytosol_0. ATP GMP phosphotransferase (EC 2.7.4.8), encoded by ((kb|g.24953.CDS.2665)) or ((kb|g.24953.CDS.2665)).
- ATP + Adenosine <-> ADP + AMP + H+ in the cytosol_0. ATP:adenosine 5'-phosphotransferase (EC 2.7.1.20, 2.7.1.74), encoded by kb|g.24953.CDS.2776.
- GDP + trdrd -> H2O + dGDP + trdox in the cytosol_0. 2 Deoxyguanosine 5 diphosphate oxidized thioredoxin 2 oxidoreductase (EC 1.17.4.1), encoded by ((kb|g.24953.CDS.3007)) or ((kb|g.24953.CDS.3841)).
- H2O + 5-Hydroxyisourate -> H+ + 5-Hydroxy-2-oxo-4-ureido-2,5-dihydro-1H-imidazole-5-carboxylate in the cytosol_0. 5-Hydroxyisourate amidohydrolase (EC 3.5.2.17), encoded by kb|g.24953.CDS.577 or kb|g.24953.CDS.210.
- 5-Hydroxy-2-oxo-4-ureido-2,5-dihydro-1H-imidazole-5-carboxylate -> CO2 + (R)-Allantoin in the cytosol_0. rxn04457, encoded by unknown gene.
- H2O + H+ + Guanine -> NH3 + XAN in the cytosol_0. Guanine aminohydrolase (EC 3.5.4.3), encoded by kb|g.24953.CDS.1350.
- H2O + H+ + Deoxyadenosine -> NH3 + Deoxyinosine in the cytosol_0. Deoxyadenosine aminohydrolase (EC 3.5.4.4), encoded by kb|g.24953.CDS.1350.
- H2O + H+ + Adenosine -> NH3 + Inosine in the cytosol_0. Adenosine aminohydrolase (EC 3.5.4.4), encoded by kb|g.24953.CDS.1350.

Subsystem: Purine metabolism